One subsystem of KBase model GCF_000747345.1, a genome-scale metabolic model of Bacillus sp. X1(2014): 14 reactions and 19 genes.
The model file names no subsystems; reactions are grouped by the subsystem or pathway that their identifiers have in BiGG, VMH, KEGG or MetaCyc, so a group may be only a fragment of its pathway.

- 2 H2O + NAD + 1-Pyrroline-5-carboxylate <-> NADH + L-Glutamate + H+ in the cytosol. (S)-1-pyrroline-5-carboxylate:NAD+ oxidoreductase (EC 1.5.1.12), encoded by HW35_RS11205 and HW35_RS01040.
- L-Glutamine + D-fructose-6-phosphate <-> L-Glutamate + D-Glucosamine phosphate in the cytosol. L-glutamine:D-fructose-6-phosphate isomerase (deaminating) (EC 2.6.1.16), encoded by HW35_RS10540.
- H2O + NAD + L-Glutamate <-> NADH + NH3 + 2-Oxoglutarate + H+ in the cytosol. L-Glutamate:NAD+ oxidoreductase (deaminating) (EC 1.4.1.2, 1.4.1.3, 1.4.1.4), encoded by HW35_RS03270 and HW35_RS01030.
- H2O + NADP + L-Glutamate <-> NADPH + NH3 + 2-Oxoglutarate + H+ in the cytosol. L-Glutamate:NADP+ oxidoreductase (deaminating) (EC 1.4.1.3, 1.4.1.4), encoded by HW35_RS09055.
- 2-Oxoglutarate + L-Aspartate <-> L-Glutamate + Oxaloacetate in the cytosol. L-Aspartate:2-oxoglutarate aminotransferase (EC 2.6.1.1), encoded by HW35_RS02990 and HW35_RS14820 and HW35_RS07755.
- ATP + NH3 + L-Glutamate -> ADP + Phosphate + L-Glutamine + H+ in the cytosol. L-Glutamate:ammonia ligase (ADP-forming) (EC 6.3.1.2), encoded by HW35_RS16360.
- H2O + L-Glutamine -> NH3 + L-Glutamate in the cytosol. L-Glutamine amidohydrolase (EC 3.5.1.2, 3.5.1.38, 6.3.5.4), encoded by HW35_RS13365.
- NADP + 2 L-Glutamate <-> NADPH + 2-Oxoglutarate + L-Glutamine + H+ in the cytosol. L-Glutamate:NADP+ oxidoreductase (transaminating) (EC 1.4.1.13), encoded by HW35_RS13565.
- H2O + NAD + L-Alanine <-> NADH + NH3 + Pyruvate + H+ in the cytosol. L-Alanine:NAD+ oxidoreductase (deaminating) (EC 1.4.1.1), encoded by HW35_RS05480 and HW35_RS13985.
- H2O + L-Asparagine <-> NH3 + L-Aspartate in the cytosol. L-Asparagine amidohydrolase (EC 3.5.1.1, 3.5.1.38), encoded by HW35_RS03255.
- H2O + O2 + L-Aspartate -> NH3 + H2O2 + Oxaloacetate in the cytosol. L-Aspartic acid:oxygen oxidoreductase (deaminating) (EC 1.4.3.16, 1.4.3.2), encoded by HW35_RS04750.
- ATP + L-Aspartate + Citrulline <-> PPi + AMP + 2 H+ + L-Argininosuccinate in the cytosol. L-Citrulline:L-aspartate ligase (AMP-forming) (EC 6.3.4.5), encoded by HW35_RS13450.
- L-Argininosuccinate <-> L-Arginine + Fumarate in the cytosol. 2-(Nomega-L-arginino)succinate arginine-lyase (fumarate-forming) (EC 4.3.2.1), encoded by HW35_RS13455.
- L-Aspartate <-> NH3 + Fumarate in the cytosol. L-Aspartate ammonia-lyase (EC 3.5.1.38, 4.3.1.1), encoded by HW35_RS12395.

Genes: HW35_RS04750, HW35_RS13455, HW35_RS10540, HW35_RS11205, HW35_RS01040, HW35_RS03270, HW35_RS01030, HW35_RS16360, HW35_RS13365, HW35_RS09055, HW35_RS05480, HW35_RS13985, HW35_RS02990, HW35_RS14820, HW35_RS07755, HW35_RS13450, HW35_RS13565, HW35_RS03255, HW35_RS12395

Subsystem: Alanine, aspartate and glutamate metabolism